Glyoxylate Metabolism in Mucispirillum schaedleri ASF457
Subsystem of EMBL GEMs Mucispirillum schaedleri ASF457, a genome-scale metabolic model of Mucispirillum schaedleri ASF457. It holds 3 reactions and 1 gene.
The model file names no subsystems; reactions are grouped by the subsystem or pathway that their identifiers have in BiGG, VMH, KEGG or MetaCyc, so a group may be only a fragment of its pathway.

- ATP + (R)-Glycerate -> 3-Phospho-D-glycerate + ADP + H+ in the cytosol. Glycerate kinase (EC 2.7.1.31), no gene assigned.
- Glyoxylate + H+ + NADH -> Glycolate + NAD+ in the cytosol. Glycolate dehydrogenase (NAD) (EC 1.1.1.79), encoded by WP_023274943.1.
- Glyoxylate + H+ + NADPH -> Glycolate + NADP+ in the cytosol. Glycolate dehydrogenase (NADP) (EC 1.1.1.79), encoded by WP_023274943.1.